A KEGG organism pathway
Organism: Paenarthrobacter sp. R1 (Prokaryotes > Bacteria > Actinomycetota > Paenarthrobacter)
Genes are placed on KEGG's reference pathway by orthology. The organism may not use every step.
Only part of this genome's gene assignments is listed here.

Reactions:
* Catechol => 2-Hydroxymuconate semialdehyde. Catechol + Oxygen <=> 2-Hydroxymuconate semialdehyde (R00816, EC 1.13.11.2). Catalysed by catechol 2,3-dioxygenase: QN084_01435.
* 4-Methylcatechol => 2-Hydroxy-5-methyl-cis,cis-muconic semialdehyde. 4-Methylcatechol + Oxygen <=> 2-Hydroxy-5-methyl-cis,cis-muconic semialdehyde (R05295, EC 1.13.11.2). Catalysed by catechol 2,3-dioxygenase: QN084_01435.
* trans-Cinnamate => cis-3-(3-Carboxyethenyl)-3,5-cyclohexadiene-1,2-diol. trans-Cinnamate + Oxygen + NADH + H+ <=> cis-3-(3-Carboxyethenyl)-3,5-cyclohexadiene-1,2-diol + NAD+ (R06783, EC 1.14.12.19). Catalysed by 3-phenylpropionate/trans-cinnamate dioxygenase ferredoxin reductase component: QN084_03450, QN084_10145; 3-phenylpropionate/trans-cinnamate dioxygenase ferredoxin component: QN084_21950.
* 2-Hydroxy-5-carboxymethylmuconate semialdehyde => 5-Carboxymethyl-2-hydroxymuconate. 2-Hydroxy-5-carboxymethylmuconate semialdehyde + NAD+ + H2O <=> 5-Carboxymethyl-2-hydroxymuconate + NADH + H+ (R04418, EC 1.2.1.60). Catalysed by 5-carboxymethyl-2-hydroxymuconic-semialdehyde dehydrogenase: hpaE (QN084_21555).
* 2-Oxo-2,3-dihydrofuran-5-acetate => 3-Oxoadipate. 2-Oxo-2,3-dihydrofuran-5-acetate + H2O <=> 3-Oxoadipate (R02991, EC 3.1.1.24). Catalysed by 3-oxoadipate enol-lactonase: QN084_09680.
* Phthalate => cis-4,5-Dihydroxycyclohexa-1(6),2-diene-1,2-dicarboxylate. Phthalate + Oxygen + NADH + H+ <=> cis-4,5-Dihydroxycyclohexa-1(6),2-diene-1,2-dicarboxylate + NAD+ (R03630, EC 1.14.12.7). Catalysed by phthalate 4,5-dioxygenase: QN084_10100.
* 3,4-Dihydroxybenzoate => 3-Carboxy-cis,cis-muconate. 3,4-Dihydroxybenzoate + Oxygen <=> 3-Carboxy-cis,cis-muconate (R01631, EC 1.13.11.3). Catalysed by protocatechuate 3,4-dioxygenase, alpha subunit: pcaG (QN084_09690); protocatechuate 3,4-dioxygenase, beta subunit: pcaH (QN084_09695).
* 3-Carboxy-cis,cis-muconate => 2-Carboxy-2,5-dihydro-5-oxofuran-2-acetate. 2-Carboxy-2,5-dihydro-5-oxofuran-2-acetate <=> 3-Carboxy-cis,cis-muconate (R03307, EC 5.5.1.2). Catalysed by 3-carboxy-cis,cis-muconate cycloisomerase: QN084_09685.
* 2-Carboxy-2,5-dihydro-5-oxofuran-2-acetate => 2-Oxo-2,3-dihydrofuran-5-acetate. 2-Carboxy-2,5-dihydro-5-oxofuran-2-acetate <=> 2-Oxo-2,3-dihydrofuran-5-acetate + CO2 (R03470, EC 4.1.1.44). Catalysed by 4-carboxymuconolactone decarboxylase: pcaC (QN084_09675), QN084_11450.
* 4-Hydroxybenzoate => 3,4-Dihydroxybenzoate. 4-Hydroxybenzoate + Oxygen + NADPH + H+ <=> 3,4-Dihydroxybenzoate + NADP+ + H2O (R01298, EC 1.14.13.2). Catalysed by p-hydroxybenzoate 3-monooxygenase: QN084_09380.
* 2,3-Dihydroxytoluene => 2-Hydroxy-6-keto-2,4-heptadienoate. 2,3-Dihydroxytoluene + Oxygen <=> 2-Hydroxy-6-keto-2,4-heptadienoate (R04089, EC 1.13.11.2). Catalysed by catechol 2,3-dioxygenase: QN084_01435.
* epsilon-Caprolactone => 6-Hydroxyhexanoic acid. epsilon-Caprolactone + H2O <=> 6-Hydroxyhexanoic acid (R03751, EC 3.1.1.17). Catalysed by gluconolactonase: QN084_14255.
* Adipate semialdehyde => Adipate. Adipate semialdehyde + NADP+ + H2O <=> Adipate + NADPH + H+ (R05099, EC 1.2.1.4). Catalysed by NADP-dependent aldehyde dehydrogenase: QN084_05960.
* 3-Vinylcatechol => 2-Hydroxy-6-oxoocta-2,4,7-trienoate. 3-Vinylcatechol + Oxygen <=> 2-Hydroxy-6-oxoocta-2,4,7-trienoate (R05404, EC 1.13.11.2). Catalysed by catechol 2,3-dioxygenase: QN084_01435.
* Phenylpropanoate => cis-3-(Carboxy-ethyl)-3,5-cyclo-hexadiene-1,2-diol. Phenylpropanoate + Oxygen + NADH + H+ <=> cis-3-(Carboxy-ethyl)-3,5-cyclo-hexadiene-1,2-diol + NAD+ (R06782, EC 1.14.12.19). Catalysed by 3-phenylpropionate/trans-cinnamate dioxygenase ferredoxin reductase component: QN084_03450, QN084_10145; 3-phenylpropionate/trans-cinnamate dioxygenase ferredoxin component: QN084_21950.
* 1-Hydroxymethylnaphthalene => 1-Naphthaldehyde. 1-Hydroxymethylnaphthalene + NAD+ <=> 1-Naphthaldehyde + NADH + H+ (R06917, EC 1.1.1.1). Catalysed by alcohol dehydrogenase, propanol-preferring: QN084_07885, QN084_21010.
* (2-Naphthyl)methanol => 2-Naphthaldehyde. (2-Naphthyl)methanol + NAD+ <=> 2-Naphthaldehyde + NADH + H+ (R06927, EC 1.1.1.1). Catalysed by alcohol dehydrogenase, propanol-preferring: QN084_07885, QN084_21010.

The pathway described above: Degradation of aromatic compounds - Paenarthrobacter sp. R1
KEGG pathway phrz01220
Class: Pathway map

Microorganisms are known to be capable of degrading diverse chemical substances including man-made chemicals in the environment that are mostly aromatic compounds. This diagram illustrates combination patterns of reaction modules for biodegradation of aromatic compounds, consisting of three main types of ring dihydroxylation modules, followed by meta- or ortho-cleavage modules, together with an optional preprocessing module for converting methyl group to carboxyl group on the aromatic ring.
